One subsystem of bin_001 (David-Lee86/min-com-choc), a genome-scale metabolic model of an organism or community that the file does not name: 3 reactions and 5 genes.

1. RXN-19300
   β-nicotinate D-ribonucleotide + 5-methoxybenzimidazole -> 5-methoxybenzimidazole ribotide phosphate + nicotinate + H+  (cytosol)
   Genes: (bin_001_contig10_36877_37311_+) or (bin_001_contig10_37368_37892_+)

2. RXN-19304
   adenosylcobinamide-GDP + 5-methoxybenzimidazole ribotide phosphate -> Coα-[α-(5-methoxybenzimidazolyl)]-Coβ-adenosylcobamide 5'-phosphate + GMP + H+  (cytosol)
   Genes: bin_001_contig10_37882_38649_+

3. RXN-19323
   Coα-[α-(5-methoxybenzimidazolyl)]-Coβ-adenosylcobamide 5'-phosphate + H2O -> Coα-[α-(5-methoxybenzimidazolyl)]-Coβ-adenosylcobamide + phosphate  (cytosol)
   Genes: (bin_001_contig3_206439_207086_-) or (bin_001_contig10_38794_39297_-)

Subsystem: 5-methoxybenzimidazolyl adenosylcobamide biosynthesis from adenosylcobinamide-GDP